Biosynthesis of cofactors - Klebsiella pneumoniae CG43 (part 1 of 2)
KEGG pathway kpi01240
Organism: Klebsiella pneumoniae CG43 (Prokaryotes > Bacteria > Enterobacteria > Klebsiella)
The steps and any description are KEGG's general ones. This genome's genes are matched to them by orthology.
Class: Pathway map

[Heme biosynthesis, plants and bacteria, glutamate => heme (module M00121, complete in this genome)]
(1) L-Glutamate => L-Glutamyl-tRNA(Glu). tRNA(Glu) + L-Glutamate + ATP <=> L-Glutamyl-tRNA(Glu) + Diphosphate + AMP (R05578, EC 6.1.1.17). Catalysed by glutamyl-tRNA synthetase: gltX (D364_14010).
(2) L-Glutamyl-tRNA(Glu) => (S)-4-Amino-5-oxopentanoate. L-Glutamyl-tRNA(Glu) + NADPH + H+ <=> (S)-4-Amino-5-oxopentanoate + tRNA(Glu) + NADP+ (R04109, EC 1.2.1.70). Catalysed by glutamyl-tRNA reductase: hemA (D364_11435).
(3) (S)-4-Amino-5-oxopentanoate => 5-Aminolevulinate. 5-Aminolevulinate <=> (S)-4-Amino-5-oxopentanoate (R02272, EC 5.4.3.8). Catalysed by glutamate-1-semialdehyde 2,1-aminomutase: D364_00810.
(4) 5-Aminolevulinate => Porphobilinogen. 2 5-Aminolevulinate <=> Porphobilinogen + 2 H2O (R00036, EC 4.2.1.24). Catalysed by porphobilinogen synthase: D364_01610.
(5) Porphobilinogen => Hydroxymethylbilane. 4 Porphobilinogen + H2O <=> Hydroxymethylbilane + 4 Ammonia (R00084, EC 2.5.1.61). Catalysed by hydroxymethylbilane synthase: hemC (D364_21930).
(6) Hydroxymethylbilane => Uroporphyrinogen III. Hydroxymethylbilane <=> Uroporphyrinogen III + H2O (R03165, EC 4.2.1.75). Catalysed by uroporphyrinogen-III synthase: hemD (D364_21925).
(7) Uroporphyrinogen III => Coproporphyrinogen III. Uroporphyrinogen III <=> Coproporphyrinogen III + 4 CO2 (R03197, EC 4.1.1.37). Catalysed by uroporphyrinogen decarboxylase: hemE (D364_22300).
(8) Coproporphyrinogen III => Protoporphyrinogen IX. Coproporphyrinogen III + Oxygen <=> Protoporphyrinogen IX + 2 CO2 + 2 H2O (R03220, EC 1.3.3.3). Catalysed by coproporphyrinogen III oxidase: D364_14160. Alternatively: Coproporphyrinogen III + 2 S-Adenosyl-L-methionine <=> Protoporphyrinogen IX + 2 CO2 + 2 L-Methionine + 2 5'-Deoxyadenosine (R06895, EC 1.3.98.3). Catalysed by oxygen-independent coproporphyrinogen III oxidase: D364_21300.
(9) Protoporphyrinogen IX => Protoporphyrin. Protoporphyrinogen IX + 3 Quinone <=> Protoporphyrin + 3 Hydroquinone (R09489, EC 1.3.5.3). Catalysed by menaquinone-dependent protoporphyrinogen oxidase: hemG (D364_22130).
(10) Protoporphyrin => Heme. Protoporphyrin + Fe2+ <=> Heme + 2 H+ (R00310, EC 4.98.1.1). Catalysed by protoporphyrin/coproporphyrin ferrochelatase: D364_02335.

[Cobalamin biosynthesis, cobyrinate a,c-diamide => cobalamin (module M00122, complete in this genome)]
(1) Cob(II)yrinate a,c diamide => Adenosyl cobyrinate a,c diamide. 2 ATP + 2 Cob(II)yrinate a,c diamide + [Reduced NADPH---hemoprotein reductase] <=> 2 Triphosphate + 2 Adenosyl cobyrinate a,c diamide + [Oxidized NADPH---hemoprotein reductase] (R12184, EC 2.5.1.17). Catalysed by cob(I)alamin adenosyltransferase: D364_17990; cob(I)alamin adenosyltransferase: D364_06570.
(2) Adenosyl cobyrinate a,c diamide => Adenosyl cobyrinate hexaamide. Adenosyl cobyrinate a,c diamide + 4 L-Glutamine + 4 ATP + 4 H2O <=> Adenosyl cobyrinate hexaamide + 4 L-Glutamate + 4 Orthophosphate + 4 ADP (R05225, EC 6.3.5.10). Catalysed by adenosylcobyric acid synthase: D364_16165.
(3) Adenosyl cobyrinate hexaamide => Adenosyl cobinamide. ATP + Adenosyl cobyrinate hexaamide + (R)-1-Aminopropan-2-ol <=> ADP + Orthophosphate + Adenosyl cobinamide (R07302, EC 6.3.1.10). Catalysed by adenosylcobinamide-phosphate synthase: D364_16240.
(4) Adenosyl cobinamide => Adenosyl cobinamide phosphate. Adenosyl cobinamide + ATP <=> Adenosyl cobinamide phosphate + ADP (R05221, EC 2.7.1.156). Catalysed by adenosylcobinamide kinase / adenosylcobinamide-phosphate guanylyltransferase: cobU (D364_16160). Alternatively: Adenosyl cobinamide + GTP <=> Adenosyl cobinamide phosphate + GDP (R06558, EC 2.7.1.156). Catalysed by adenosylcobinamide kinase / adenosylcobinamide-phosphate guanylyltransferase: cobU.
* Alternative to steps 3-4: Adenosyl cobyrinate hexaamide => Adenosyl cobinamide phosphate. Adenosyl cobyrinate hexaamide + D-1-Aminopropan-2-ol O-phosphate + ATP <=> Adenosyl cobinamide phosphate + ADP + Orthophosphate (R06529, EC 6.3.1.10). Catalysed by adenosylcobinamide-phosphate synthase: D364_16240.
(5) Adenosyl cobinamide phosphate => Adenosine-GDP-cobinamide. Adenosyl cobinamide phosphate + GTP <=> Adenosine-GDP-cobinamide + Diphosphate (R05222, EC 2.7.7.62). Catalysed by adenosylcobinamide kinase / adenosylcobinamide-phosphate guanylyltransferase: cobU.
(6) New starting compound: Dimethylbenzimidazole => N1-(5-Phospho-alpha-D-ribosyl)-5,6-dimethylbenzimidazole. Nicotinate D-ribonucleotide + Dimethylbenzimidazole <=> Nicotinate + N1-(5-Phospho-alpha-D-ribosyl)-5,6-dimethylbenzimidazole + H+ (R04148, EC 2.4.2.21). Catalysed by nicotinate-nucleotide--dimethylbenzimidazole phosphoribosyltransferase: cobT (D364_12565), cobT (D364_16155).
(7) N1-(5-Phospho-alpha-D-ribosyl)-5,6-dimethylbenzimidazole => alpha-Ribazole. N1-(5-Phospho-alpha-D-ribosyl)-5,6-dimethylbenzimidazole + H2O <=> alpha-Ribazole + Orthophosphate (R04594, EC 3.1.3.73). Catalysed by alpha-ribazole phosphatase: D364_03515.
(8) Adenosine-GDP-cobinamide + alpha-Ribazole => Cobamide coenzyme. Cobamide coenzyme + GMP <=> Adenosine-GDP-cobinamide + alpha-Ribazole (R05223, EC 2.7.8.26). Catalysed by adenosylcobinamide-GDP ribazoletransferase: cobS (D364_12570).

[Pimeloyl-ACP biosynthesis, BioC-BioH pathway, malonyl-ACP => pimeloyl-ACP (module M00572, complete in this genome)]
(1) Malonyl-[acyl-carrier protein] => Malonyl-[acp] methyl ester. S-Adenosyl-L-methionine + Malonyl-[acyl-carrier protein] <=> S-Adenosyl-L-homocysteine + Malonyl-[acp] methyl ester (R09543, EC 2.1.1.197). Catalysed by malonyl-CoA O-methyltransferase: D364_04185.
(2) Malonyl-[acp] methyl ester => 3-Ketoglutaryl-[acp] methyl ester. Malonyl-[acp] methyl ester + Malonyl-[acyl-carrier protein] <=> 3-Ketoglutaryl-[acp] methyl ester + CO2 + Acyl-carrier protein (R10115, EC 2.3.1.179, 2.3.1.41). Catalysed by 3-oxoacyl-[acyl-carrier-protein] synthase I: D364_13820; 3-oxoacyl-[acyl-carrier-protein] synthase II: D364_05675, D364_09105.
(3) 3-Ketoglutaryl-[acp] methyl ester => 3-Hydroxyglutaryl-[acp] methyl ester. 3-Ketoglutaryl-[acp] methyl ester + NADPH + H+ <=> 3-Hydroxyglutaryl-[acp] methyl ester + NADP+ (R10116, EC 1.1.1.100). Catalysed by 3-oxoacyl-[acyl-carrier protein] reductase: D364_01290, D364_03250, fabG (D364_05665), fabG (D364_08680).
(4) 3-Hydroxyglutaryl-[acp] methyl ester => Enoylglutaryl-[acp] methyl ester. 3-Hydroxyglutaryl-[acp] methyl ester <=> Enoylglutaryl-[acp] methyl ester + H2O (R10117, EC 4.2.1.59). Catalysed by 3-hydroxyacyl-[acyl-carrier-protein] dehydratase: D364_00930.
(5) Enoylglutaryl-[acp] methyl ester => Glutaryl-[acp] methyl ester. Enoylglutaryl-[acp] methyl ester + NADPH + H+ <=> Glutaryl-[acp] methyl ester + NADP+ (R10118, EC 1.3.1.10). Catalysed by enoyl-[acyl-carrier protein] reductase I: D364_06675.
(6) Glutaryl-[acp] methyl ester => 3-Ketopimeloyl-[acp] methyl ester. Glutaryl-[acp] methyl ester + Malonyl-[acyl-carrier protein] <=> 3-Ketopimeloyl-[acp] methyl ester + CO2 + Acyl-carrier protein (R10119, EC 2.3.1.179, 2.3.1.41). Catalysed by 3-oxoacyl-[acyl-carrier-protein] synthase I: D364_13820; 3-oxoacyl-[acyl-carrier-protein] synthase II: D364_05675, D364_09105.
(7) 3-Ketopimeloyl-[acp] methyl ester => 3-Hydroxypimeloyl-[acp] methyl ester. 3-Ketopimeloyl-[acp] methyl ester + NADPH + H+ <=> 3-Hydroxypimeloyl-[acp] methyl ester + NADP+ (R10120, EC 1.1.1.100). Catalysed by 3-oxoacyl-[acyl-carrier protein] reductase: D364_01290, D364_03250, fabG.
(8) 3-Hydroxypimeloyl-[acp] methyl ester => Enoylpimeloyl-[acp] methyl ester. 3-Hydroxypimeloyl-[acp] methyl ester <=> Enoylpimeloyl-[acp] methyl ester + H2O (R10121, EC 4.2.1.59). Catalysed by 3-hydroxyacyl-[acyl-carrier-protein] dehydratase: D364_00930.
(9) Enoylpimeloyl-[acp] methyl ester => Pimeloyl-[acyl-carrier protein] methyl ester. Enoylpimeloyl-[acp] methyl ester + NADPH + H+ <=> Pimeloyl-[acyl-carrier protein] methyl ester + NADP+ (R10122, EC 1.3.1.10). Catalysed by enoyl-[acyl-carrier protein] reductase I: D364_06675.
(10) Pimeloyl-[acyl-carrier protein] methyl ester => Pimeloyl-[acyl-carrier protein]. Pimeloyl-[acyl-carrier protein] methyl ester + H2O <=> Pimeloyl-[acyl-carrier protein] + Methanol (R09725, EC 3.1.1.85). Catalysed by pimeloyl-[acyl-carrier protein] methyl ester esterase: D364_19350.

[Riboflavin biosynthesis, plants and bacteria, GTP => riboflavin/FMN/FAD (module M00125, complete in this genome)]
(1) GTP => 2,5-Diamino-6-(5-phospho-D-ribosylamino)pyrimidin-4(3H)-one. GTP + 4 H2O <=> Formate + 2,5-Diamino-6-(5-phospho-D-ribosylamino)pyrimidin-4(3H)-one + 2 Orthophosphate (R00425, EC 3.5.4.25). Catalysed by GTP cyclohydrolase II: ribA (D364_06620).
(2) 2,5-Diamino-6-(5-phospho-D-ribosylamino)pyrimidin-4(3H)-one => 5-Amino-6-(5'-phosphoribosylamino)uracil. 2,5-Diamino-6-(5-phospho-D-ribosylamino)pyrimidin-4(3H)-one + H2O <=> 5-Amino-6-(5'-phosphoribosylamino)uracil + Ammonia (R03459, EC 3.5.4.26). Catalysed by diaminohydroxyphosphoribosylaminopyrimidine deaminase / 5-amino-6-(5-phosphoribosylamino)uracil reductase: ribD (D364_01870).
(3) 5-Amino-6-(5'-phosphoribosylamino)uracil => 5-Amino-6-(5'-phospho-D-ribitylamino)uracil. 5-Amino-6-(5'-phospho-D-ribitylamino)uracil + NADP+ <=> 5-Amino-6-(5'-phosphoribosylamino)uracil + NADPH + H+ (R03458, EC 1.1.1.193). Catalysed by diaminohydroxyphosphoribosylaminopyrimidine deaminase / 5-amino-6-(5-phosphoribosylamino)uracil reductase: ribD.
(4) 5-Amino-6-(5'-phospho-D-ribitylamino)uracil => 5-Amino-6-(1-D-ribitylamino)uracil. 5-Amino-6-(5'-phospho-D-ribitylamino)uracil + H2O <=> 5-Amino-6-(1-D-ribitylamino)uracil + Orthophosphate (R07280, EC 3.1.3.104). Catalysed by FMN hydrolase / 5-amino-6-(5-phospho-D-ribitylamino)uracil phosphatase: D364_04595; FMN hydrolase / 5-amino-6-(5-phospho-D-ribitylamino)uracil phosphatase: D364_21965.
(5) New starting compound: D-Ribulose 5-phosphate => L-3,4-Dihydroxybutan-2-one 4-phosphate. D-Ribulose 5-phosphate <=> L-3,4-Dihydroxybutan-2-one 4-phosphate + Formate (R07281, EC 4.1.99.12). Catalysed by 3,4-dihydroxy 2-butanone 4-phosphate synthase: ribB (D364_17785).
(6) 5-Amino-6-(1-D-ribitylamino)uracil + L-3,4-Dihydroxybutan-2-one 4-phosphate => 6,7-Dimethyl-8-(D-ribityl)lumazine. 5-Amino-6-(1-D-ribitylamino)uracil + L-3,4-Dihydroxybutan-2-one 4-phosphate <=> 6,7-Dimethyl-8-(D-ribityl)lumazine + 2 H2O + Orthophosphate (R04457, EC 2.5.1.78). Catalysed by 6,7-dimethyl-8-ribityllumazine synthase: ribH (D364_01875).
(7) 6,7-Dimethyl-8-(D-ribityl)lumazine => Riboflavin. 2 6,7-Dimethyl-8-(D-ribityl)lumazine <=> Riboflavin + 5-Amino-6-(1-D-ribitylamino)uracil (R00066, EC 2.5.1.9). Catalysed by riboflavin synthase: D364_10280.
(8) Riboflavin => FMN. ATP + Riboflavin <=> ADP + FMN (R00549, EC 2.7.1.26). Catalysed by riboflavin kinase / FMN adenylyltransferase: D364_00090.
(9) FMN => FAD. ATP + FMN <=> Diphosphate + FAD (R00161, EC 2.7.7.2). Catalysed by riboflavin kinase / FMN adenylyltransferase: D364_00090.

[Menaquinone biosynthesis, chorismate (+ polyprenyl-PP) => menaquinol (module M00116, complete in this genome)]
(1) Chorismate <=> Isochorismate (R01717, EC 5.4.4.2). Catalysed by menaquinone-specific isochorismate synthase: D364_13570.
(2) Isochorismate => 2-Succinyl-5-enolpyruvyl-6-hydroxy-3-cyclohexene-1-carboxylate. Isochorismate + 2-Oxoglutarate <=> 2-Succinyl-5-enolpyruvyl-6-hydroxy-3-cyclohexene-1-carboxylate + CO2 (R08165, EC 2.2.1.9). Catalysed by 2-succinyl-5-enolpyruvyl-6-hydroxy-3-cyclohexene-1-carboxylate synthase: D364_13565.
(3) 2-Succinyl-5-enolpyruvyl-6-hydroxy-3-cyclohexene-1-carboxylate => (1R,6R)-6-Hydroxy-2-succinylcyclohexa-2,4-diene-1-carboxylate. 2-Succinyl-5-enolpyruvyl-6-hydroxy-3-cyclohexene-1-carboxylate <=> (1R,6R)-6-Hydroxy-2-succinylcyclohexa-2,4-diene-1-carboxylate + Pyruvate (R08166, EC 4.2.99.20). Catalysed by 2-succinyl-6-hydroxy-2,4-cyclohexadiene-1-carboxylate synthase: D364_13560.
(4) (1R,6R)-6-Hydroxy-2-succinylcyclohexa-2,4-diene-1-carboxylate => 2-Succinylbenzoate. 2-Succinylbenzoate + H2O <=> (1R,6R)-6-Hydroxy-2-succinylcyclohexa-2,4-diene-1-carboxylate (R04031, EC 4.2.1.113). Catalysed by o-succinylbenzoate synthase: D364_13550.
(5) 2-Succinylbenzoate => 2-Succinylbenzoyl-CoA. ATP + 2-Succinylbenzoate + CoA <=> AMP + Diphosphate + 2-Succinylbenzoyl-CoA (R04030, EC 6.2.1.26). Catalysed by o-succinylbenzoate---CoA ligase: D364_13545.
(6) 2-Succinylbenzoyl-CoA => 1,4-Dihydroxy-2-naphthoyl-CoA. 2-Succinylbenzoyl-CoA <=> 1,4-Dihydroxy-2-naphthoyl-CoA + H2O (R07263, EC 4.1.3.36). Catalysed by naphthoate synthase: D364_13555.
(7) 1,4-Dihydroxy-2-naphthoyl-CoA => 1,4-Dihydroxy-2-naphthoate. 1,4-Dihydroxy-2-naphthoyl-CoA + H2O <=> 1,4-Dihydroxy-2-naphthoate + CoA (R07262, EC 3.1.2.28). Catalysed by 1,4-dihydroxy-2-naphthoyl-CoA hydrolase: D364_11055.
(8) 1,4-Dihydroxy-2-naphthoate + all-trans-Polyprenyl diphosphate => Demethylmenaquinol. all-trans-Polyprenyl diphosphate + 1,4-Dihydroxy-2-naphthoate <=> Demethylmenaquinol + Diphosphate + CO2 (R10757, EC 2.5.1.74). Catalysed by 1,4-dihydroxy-2-naphthoate polyprenyltransferase: D364_21530.
(9) Demethylmenaquinol => Menaquinol. Demethylmenaquinol + S-Adenosyl-L-methionine <=> Menaquinol + S-Adenosyl-L-homocysteine (R09736, EC 2.1.1.163). Catalysed by demethylmenaquinone methyltransferase / 2-methoxy-6-polyprenyl-1,4-benzoquinol methylase: ubiE (D364_22055).

[Ubiquinone biosynthesis, prokaryotes, chorismate (+ polyprenyl-PP) => ubiquinol (module M00117, complete in this genome)]
(1) Chorismate <=> 4-Hydroxybenzoate. 4-Hydroxybenzoate + Pyruvate <=> Chorismate (R01302, EC 4.1.3.40). Catalysed by chorismate lyase: ubiC (D364_22545).
(2) 4-Hydroxybenzoate + all-trans-Polyprenyl diphosphate => 4-Hydroxy-3-polyprenylbenzoate. all-trans-Polyprenyl diphosphate + 4-Hydroxybenzoate <=> 4-Hydroxy-3-polyprenylbenzoate + Diphosphate (R05000, EC 2.5.1.39). Catalysed by 4-hydroxybenzoate polyprenyltransferase: ubiA (D364_22550).
(3) 4-Hydroxy-3-polyprenylbenzoate => 2-Polyprenylphenol. 2-Polyprenylphenol + CO2 <=> 4-Hydroxy-3-polyprenylbenzoate (R04985, EC 4.1.1.98). Catalysed by 4-hydroxy-3-polyprenylbenzoate decarboxylase: D364_22095; flavin prenyltransferase: D364_13760, D364_15795.
(4) 2-Polyprenylphenol => 2-Polyprenyl-6-hydroxyphenol. 2-Polyprenylphenol + NADPH + H+ + Oxygen <=> 2-Polyprenyl-6-hydroxyphenol + NADP+ + H2O (R08768, EC 1.14.13.240). Catalysed by 2-polyprenylphenol 6-hydroxylase: D364_17205.
(5) 2-Polyprenyl-6-hydroxyphenol => 2-Polyprenyl-6-methoxyphenol. 2-Polyprenyl-6-hydroxyphenol + S-Adenosyl-L-methionine <=> 2-Polyprenyl-6-methoxyphenol + S-Adenosyl-L-homocysteine (R08769, EC 2.1.1.222). Catalysed by 2-polyprenyl-6-hydroxyphenyl methylase / 3-demethylubiquinone-9 3-methyltransferase: D364_13455.
(6) 2-Polyprenyl-6-methoxyphenol => 2-Methoxy-6-all-trans-polyprenyl-1,4-benzoquinol. 2-Polyprenyl-6-methoxyphenol + Oxygen <=> 2-Methoxy-6-all-trans-polyprenyl-1,4-benzoquinol + H2O (R12658, EC 1.14.13.-). Catalysed by 2-octaprenyl-6-methoxyphenol hydroxylase: D364_17210.
(7) 2-Methoxy-6-all-trans-polyprenyl-1,4-benzoquinol => 5-Methoxy-2-methyl-3-(all-trans-polyprenyl)benzene-1,4-diol. S-Adenosyl-L-methionine + 2-Methoxy-6-all-trans-polyprenyl-1,4-benzoquinol <=> S-Adenosyl-L-homocysteine + 5-Methoxy-2-methyl-3-(all-trans-polyprenyl)benzene-1,4-diol (R09737, EC 2.1.1.201). Catalysed by demethylmenaquinone methyltransferase / 2-methoxy-6-polyprenyl-1,4-benzoquinol methylase: ubiE.
(8) 5-Methoxy-2-methyl-3-(all-trans-polyprenyl)benzene-1,4-diol => 3-Demethylubiquinol. 5-Methoxy-2-methyl-3-(all-trans-polyprenyl)benzene-1,4-diol + Reduced acceptor + Oxygen <=> 3-Demethylubiquinol + Acceptor + H2O (R12067, EC 1.14.99.60). Catalysed by 3-demethoxyubiquinol 3-hydroxylase: ubiF (D364_03600).
(9) 3-Demethylubiquinol => Ubiquinol. S-Adenosyl-L-methionine + 3-Demethylubiquinol <=> S-Adenosyl-L-homocysteine + Ubiquinol (R12657, EC 2.1.1.64). Catalysed by 2-polyprenyl-6-hydroxyphenyl methylase / 3-demethylubiquinone-9 3-methyltransferase: D364_13455.

[Tetrahydrofolate biosynthesis, GTP => THF (module M00126, complete in this genome)]
(1) GTP => Formamidopyrimidine nucleoside triphosphate. GTP + H2O <=> Formamidopyrimidine nucleoside triphosphate (R00428, EC 3.5.4.16). Catalysed by GTP cyclohydrolase IA: D364_13195.
(2) Formamidopyrimidine nucleoside triphosphate => 2,5-Diaminopyrimidine nucleoside triphosphate. Formamidopyrimidine nucleoside triphosphate + H2O <=> 2,5-Diaminopyrimidine nucleoside triphosphate + Formate (R05046, EC 3.5.4.16). Catalysed by GTP cyclohydrolase IA: D364_13195.
(3) 2,5-Diaminopyrimidine nucleoside triphosphate <=> 2,5-Diamino-6-(5'-triphosphoryl-3',4'-trihydroxy-2'-oxopentyl)-amino-4-oxopyrimidine (R05048, EC 3.5.4.16). Catalysed by GTP cyclohydrolase IA: D364_13195.
(4) 2,5-Diamino-6-(5'-triphosphoryl-3',4'-trihydroxy-2'-oxopentyl)-amino-4-oxopyrimidine => 7,8-Dihydroneopterin 3'-triphosphate. 7,8-Dihydroneopterin 3'-triphosphate + H2O <=> 2,5-Diamino-6-(5'-triphosphoryl-3',4'-trihydroxy-2'-oxopentyl)-amino-4-oxopyrimidine (R04639, EC 3.5.4.16). Catalysed by GTP cyclohydrolase IA: D364_13195.
(5) 7,8-Dihydroneopterin 3'-triphosphate => Dihydroneopterin phosphate. 7,8-Dihydroneopterin 3'-triphosphate + H2O <=> Dihydroneopterin phosphate + Diphosphate (R04638, EC 3.6.1.67). Catalysed by dihydroneopterin triphosphate diphosphatase: nudB (D364_12095).
(6) Dihydroneopterin phosphate => 7,8-Dihydroneopterin. Reaction R04621. No gene is listed for this step.
* Alternative to steps 5-6: 7,8-Dihydroneopterin 3'-triphosphate => 7,8-Dihydroneopterin. 7,8-Dihydroneopterin 3'-triphosphate + 3 H2O <=> 7,8-Dihydroneopterin + 3 Orthophosphate (R04620, EC 3.1.3.1). Catalysed by alkaline phosphatase: D364_01665.
(7) 7,8-Dihydroneopterin => 6-(Hydroxymethyl)-7,8-dihydropterin. 7,8-Dihydroneopterin <=> Glycolaldehyde + 6-(Hydroxymethyl)-7,8-dihydropterin (R03504, EC 4.1.2.25). Catalysed by 7,8-dihydroneopterin aldolase/epimerase/oxygenase: folB (D364_17830).
(8) 6-(Hydroxymethyl)-7,8-dihydropterin => 6-Hydroxymethyl-7,8-dihydropterin diphosphate. ATP + 6-(Hydroxymethyl)-7,8-dihydropterin <=> AMP + 6-Hydroxymethyl-7,8-dihydropterin diphosphate (R03503, EC 2.7.6.3). Catalysed by 2-amino-4-hydroxy-6-hydroxymethyldihydropteridine diphosphokinase: D364_00670.
(9) From the product of step 7: 6-(Hydroxymethyl)-7,8-dihydropterin => Dihydropteroate. 6-(Hydroxymethyl)-7,8-dihydropterin + 4-Aminobenzoate <=> Dihydropteroate + H2O (R03066, EC 2.5.1.15). Catalysed by dihydropteroate synthase: folP (D364_18415).
(10) From the product of step 8: 6-Hydroxymethyl-7,8-dihydropterin diphosphate => Dihydropteroate. 6-Hydroxymethyl-7,8-dihydropterin diphosphate + 4-Aminobenzoate <=> Diphosphate + Dihydropteroate (R03067, EC 2.5.1.15). Catalysed by dihydropteroate synthase: folP.
(11) Dihydropteroate => Dihydrofolate. ATP + Dihydropteroate + L-Glutamate <=> ADP + Orthophosphate + Dihydrofolate (R02237, EC 6.3.2.12, 6.3.2.17). Catalysed by dihydrofolate synthase / folylpolyglutamate synthase: D364_13780.
(12) Dihydrofolate <=> Tetrahydrofolate. Tetrahydrofolate + NAD+ <=> Dihydrofolate + NADH + H+ (R00936, EC 1.5.1.3). Catalysed by dihydrofolate reductase: folA (D364_00170). Alternatively: Tetrahydrofolate + NADP+ <=> Dihydrofolate + NADPH + H+ (R00939, EC 1.5.1.3). Catalysed by dihydrofolate reductase: folA.

[Thiamine biosynthesis, prokaryotes, AIR (+ DXP/tyrosine) => TMP/TPP (module M00127, complete in this genome)]
(1) Sulfur-carrier protein => Adenylyl-[sulfur-carrier protein]. Sulfur-carrier protein + ATP <=> Adenylyl-[sulfur-carrier protein] + Diphosphate (R07459, EC 2.7.7.73). Catalysed by sulfur carrier protein ThiS adenylyltransferase: D364_22275.
(2) Adenylyl-[sulfur-carrier protein] => Thiocarboxy-[sulfur-carrier protein]. [Enzyme]-S-sulfanylcysteine + Adenylyl-[sulfur-carrier protein] + Reduced acceptor <=> AMP + Thiocarboxy-[sulfur-carrier protein] + [Enzyme]-cysteine + Acceptor (R07461, EC 2.8.1.4). Catalysed by tRNA uracil 4-sulfurtransferase: D364_01915.
(3) New starting compound: L-Tyrosine => Iminoglycine. L-Tyrosine + S-Adenosyl-L-methionine + Reduced acceptor <=> Iminoglycine + 4-Cresol + 5'-Deoxyadenosine + L-Methionine + Acceptor (R10246, EC 4.1.99.19). Catalysed by 2-iminoacetate synthase: thiH (D364_22260).
(4) 1-Deoxy-D-xylulose 5-phosphate + Iminoglycine + Thiocarboxy-[sulfur-carrier protein] => 2-[(2R,5Z)-2-Carboxy-4-methylthiazol-5(2H)-ylidene]ethyl phosphate. 1-Deoxy-D-xylulose 5-phosphate + Iminoglycine + Thiocarboxy-[sulfur-carrier protein] <=> 2-[(2R,5Z)-2-Carboxy-4-methylthiazol-5(2H)-ylidene]ethyl phosphate + Sulfur-carrier protein + 2 H2O (R10247, EC 2.8.1.10). Catalysed by thiazole synthase: D364_22265.
(5) 2-[(2R,5Z)-2-Carboxy-4-methylthiazol-5(2H)-ylidene]ethyl phosphate => 2-(2-Carboxy-4-methylthiazol-5-yl)ethyl phosphate. Reaction R09977. No gene is listed for this step.
(6) New starting compound: Aminoimidazole ribotide => 4-Amino-2-methyl-5-(phosphooxymethyl)pyrimidine. Aminoimidazole ribotide + S-Adenosyl-L-methionine <=> 4-Amino-2-methyl-5-(phosphooxymethyl)pyrimidine + 5'-Deoxyadenosine + L-Methionine + Formate + CO (R03472, EC 4.1.99.17). Catalysed by phosphomethylpyrimidine synthase: D364_22285.
(7) 4-Amino-2-methyl-5-(phosphooxymethyl)pyrimidine => 4-Amino-5-hydroxymethyl-2-methylpyrimidine diphosphate. ATP + 4-Amino-2-methyl-5-(phosphooxymethyl)pyrimidine <=> ADP + 4-Amino-5-hydroxymethyl-2-methylpyrimidine diphosphate (R04509, EC 2.7.4.7). Catalysed by hydroxymethylpyrimidine/phosphomethylpyrimidine kinase: D364_12995.
(8) 4-Amino-5-hydroxymethyl-2-methylpyrimidine diphosphate + 2-(2-Carboxy-4-methylthiazol-5-yl)ethyl phosphate => Thiamin monophosphate. 4-Amino-5-hydroxymethyl-2-methylpyrimidine diphosphate + 2-(2-Carboxy-4-methylthiazol-5-yl)ethyl phosphate <=> Thiamin monophosphate + Diphosphate + CO2 (R10712, EC 2.5.1.3). Catalysed by thiamine-phosphate pyrophosphorylase: D364_22280.
(9) Thiamin monophosphate => Thiamin diphosphate. ATP + Thiamin monophosphate <=> ADP + Thiamin diphosphate (R00617, EC 2.7.4.16). Catalysed by thiamine-monophosphate kinase: D364_01885.

[Siroheme biosynthesis, glutamyl-tRNA => siroheme (module M00846, complete in this genome)]
(1) L-Glutamyl-tRNA(Glu) => (S)-4-Amino-5-oxopentanoate. Reaction R04109 (hemA), as in step 2 of module M00121.
(2) (S)-4-Amino-5-oxopentanoate => 5-Aminolevulinate. Reaction R02272 (D364_00810), as in step 3 of module M00121.
(3) 5-Aminolevulinate => Porphobilinogen. Reaction R00036 (D364_01610), as in step 4 of module M00121.
(4) Porphobilinogen => Hydroxymethylbilane. Reaction R00084 (hemC), as in step 5 of module M00121.
(5) Hydroxymethylbilane => Uroporphyrinogen III. Reaction R03165 (hemD), as in step 6 of module M00121.
(6) Uroporphyrinogen III => Precorrin 2. 2 S-Adenosyl-L-methionine + Uroporphyrinogen III <=> 2 S-Adenosyl-L-homocysteine + Precorrin 2 (R03194, EC 2.1.1.107). Catalysed by uroporphyrin-III C-methyltransferase / precorrin-2 dehydrogenase / sirohydrochlorin ferrochelatase: D364_15880, cysG (D364_19210); uroporphyrin-III C-methyltransferase: D364_21920.
(7) Precorrin 2 => Sirohydrochlorin. Precorrin 2 + NAD+ <=> Sirohydrochlorin + NADH + H+ (R03947, EC 1.3.1.76). Catalysed by uroporphyrin-III C-methyltransferase / precorrin-2 dehydrogenase / sirohydrochlorin ferrochelatase: D364_15880, cysG.
(8) Sirohydrochlorin => Siroheme. Siroheme + 2 H+ <=> Fe2+ + Sirohydrochlorin (R02864, EC 4.99.1.4). Catalysed by uroporphyrin-III C-methyltransferase / precorrin-2 dehydrogenase / sirohydrochlorin ferrochelatase: D364_15880, cysG.

[Ubiquinone biosynthesis, O2-independent, prokaryotes, chorismate (+ polyprenyl-PP) => ubiquinol (module M00989, complete in this genome)]
(1) Chorismate <=> 4-Hydroxybenzoate. Reaction R01302 (ubiC), as in step 1 of module M00117.
(2) 4-Hydroxybenzoate + all-trans-Polyprenyl diphosphate => 4-Hydroxy-3-polyprenylbenzoate. Reaction R05000 (ubiA), as in step 2 of module M00117.
(3) 4-Hydroxy-3-polyprenylbenzoate => 2-Polyprenylphenol. Reaction R04985 (D364_22095, D364_13760, D364_15795), as in step 3 of module M00117.
(4) 2-Polyprenylphenol => 2-Polyprenyl-6-hydroxyphenol. 2-Polyprenylphenol + Prephenate + Acceptor <=> 2-Polyprenyl-6-hydroxyphenol + Phenylpyruvate + CO2 + Reduced acceptor (R13439, EC 1.97.1.15). Catalysed by 2-(all-trans-polyprenyl)phenol 6-hydroxylase (prephenate) UbiU: D364_18310; 2-(all-trans-polyprenyl)phenol 6-hydroxylase (prephenate) UbiV: D364_18315.
(5) 2-Polyprenyl-6-hydroxyphenol => 2-Polyprenyl-6-methoxyphenol. Reaction R08769 (D364_13455), as in step 5 of module M00117.
(6) 2-Polyprenyl-6-methoxyphenol => 2-Methoxy-6-all-trans-polyprenyl-1,4-benzoquinol. 2-Polyprenyl-6-methoxyphenol + Prephenate + Acceptor <=> 2-Methoxy-6-all-trans-polyprenyl-1,4-benzoquinol + Phenylpyruvate + CO2 + Reduced acceptor (R13440, EC 1.97.1.15). Catalysed by 2-(all-trans-polyprenyl)phenol 6-hydroxylase (prephenate) UbiU: D364_18310; 2-(all-trans-polyprenyl)phenol 6-hydroxylase (prephenate) UbiV: D364_18315.
(7) 2-Methoxy-6-all-trans-polyprenyl-1,4-benzoquinol => 5-Methoxy-2-methyl-3-(all-trans-polyprenyl)benzene-1,4-diol. Reaction R09737 (ubiE), as in step 7 of module M00117.
(8) 5-Methoxy-2-methyl-3-(all-trans-polyprenyl)benzene-1,4-diol => 3-Demethylubiquinol. 5-Methoxy-2-methyl-3-(all-trans-polyprenyl)benzene-1,4-diol + Prephenate + Acceptor <=> 3-Demethylubiquinol + Phenylpyruvate + CO2 + Reduced acceptor (R13441, EC 1.97.1.15). Catalysed by 2-(all-trans-polyprenyl)phenol 6-hydroxylase (prephenate) UbiU: D364_18310; 2-(all-trans-polyprenyl)phenol 6-hydroxylase (prephenate) UbiV: D364_18315.
(9) 3-Demethylubiquinol => Ubiquinol. Reaction R12657 (D364_13455), as in step 9 of module M00117.

[NAD biosynthesis, aspartate => quinolinate => NAD (module M00115, complete in this genome)]
(1) L-Aspartate => Iminoaspartate. L-Aspartate + Oxygen <=> Iminoaspartate + Hydrogen peroxide (R00481, EC 1.4.3.16). Catalysed by L-aspartate oxidase: D364_14885. Alternatively: L-Aspartate + NAD+ <=> Iminoaspartate + NADH + H+ (R07410, EC 1.4.1.21). Catalysed by aspartate dehydrogenase: D364_17305. Alternatively: L-Aspartate + NADP+ <=> Iminoaspartate + NADPH + H+ (R07407, EC 1.4.1.21). Catalysed by aspartate dehydrogenase: D364_17305.
(2) Iminoaspartate => Quinolinate. Quinolinate + 2 H2O + Orthophosphate <=> Iminoaspartate + Glycerone phosphate (R04292, EC 2.5.1.72). Catalysed by quinolinate synthase: D364_03950.
